Path2Models BMID000000142309: Starch and sucrose metabolism
Organism: Helicobacter cinaedi ATCC BAA-847
5 reactions and 5 genes.
The model assigns no subsystems; reactions are grouped by the KEGG pathway of their KEGG reaction, so a group may be only a fragment of its pathway. Arrows are two-way because the pipeline did not curate directions.

1. alpha-D-Glucose 6-phosphate ketol-isomerase, EC 5.3.1.9
   beta-D-fructofuranose 6-phosphate(2-) <=> alpha-D-glucose 6-phosphate(2-)  (intracellular)
   Genes: HCBAA847_1716

2. alpha-D-Glucose 1-phosphate 1,6-phosphomutase, EC 5.4.2.10, 5.4.2.2, 5.4.2.5, 5.4.2.6, 5.4.2.8
   alpha-D-glucose 6-phosphate(2-) <=> alpha-D-glucose 1-phosphate(2-)  (intracellular)
   Genes: HCBAA847_0326

3. UTP:alpha-D-glucose-1-phosphate uridylyltransferase, EC 2.7.7.9
   H(+) + diphosphate(3-) + UDP-D-glucose(2-) <=> H(+) + UTP (3-) + alpha-D-glucose 1-phosphate(2-)  (intracellular)
   Genes: HCBAA847_0427

4. CTP:alpha-D-glucose-1-phosphate cytidylyltransferase, EC 2.7.7.33
   H(+) + diphosphate(3-) + CDP-D-glucose(2-) <=> H(+) + CTP(3-) + alpha-D-glucose 1-phosphate(2-)  (intracellular)
   Genes: HCBAA847_1178

5. UDP-glucose:NAD+ 6-oxidoreductase, EC 1.1.1.22
   H2O + UDP-D-glucose(2-) + 2 NAD(+) <=> 3 H(+) + 2 NADH(2-) + UDP-alpha-D-glucuronate(3-)  (intracellular)
   Genes: HCBAA847_1968